AGORA2 Blautia torques ERR1022325: Ubiquinone and other terpenoid-quinone biosynthesis
Organism: Blautia torques ERR1022325
13 reactions.

- chorismate => 4-hydroxybenzoate + Pyruvate in the cytosol. Chorismate pyruvate lyase (EC 4.1.3.40), no gene assigned. MetaNetX MNXR1161.
- 4-hydroxybenzoate + all-trans-Octaprenyl diphosphate => 3-Octaprenyl-4-hydroxybenzoate + Diphosphate in the cytosol. Hydroxybenzoate octaprenyltransferase (EC 2.5.1.39), no gene assigned. MetaNetX MNXR55621.
- 3-Octaprenyl-4-hydroxybenzoate + proton => 2-Octaprenylphenol + Carbon dioxide in the cytosol. Octaprenyl-hydroxybenzoate decarboxylase (EC 4.1.1.-), no gene assigned. MetaNetX MNXR3978.
- 2-Octaprenylphenol + 2 ATP + 3 Water + Nicotinamide adenine dinucleotide => 2-Octaprenyl-6-hydroxyphenol + 2 ADP + 3 proton + Nicotinamide adenine dinucleotide - reduced + 2 hydrogenphosphate in the cytosol. 2-Octaprenylphenol hydroxylase (anaerobic), no gene assigned. MetaNetX MNXR3981.
- 2-Octaprenyl-6-hydroxyphenol + S-Adenosyl-L-methionine => 2-Octaprenyl-6-methoxyphenol + S-Adenosyl-L-homocysteine + proton in the cytosol. 2-octaprenyl-6-hydroxyphenol methylase (EC 2.1.1.222, 2.1.1.64), no gene assigned. MetaNetX MNXR3953.
- 2-Octaprenyl-6-methoxyphenol + 2 ATP + 3 Water + Nicotinamide adenine dinucleotide => 2-Octaprenyl-6-methoxy-1,4-benzoquinol + 2 ADP + 3 proton + Nicotinamide adenine dinucleotide - reduced + 2 hydrogenphosphate in the cytosol. 2-octaprenyl-6-methoxyphenol hydroxylase (anaerobic) (EC 1.14.13.-), no gene assigned.
- 2-Octaprenyl-6-methoxy-1,4-benzoquinol + S-Adenosyl-L-methionine => 2-Octaprenyl-3-methyl-6-methoxy- 1,4-benzoquinol + S-Adenosyl-L-homocysteine + proton in the cytosol. 2-Octaprenyl-6-methoxy-benzoquinol methylase (EC 2.1.1.201), no gene assigned. MetaNetX MNXR69584.
- 2-Octaprenyl-3-methyl-6-methoxy- 1,4-benzoquinol + 2 ATP + 3 Water + Nicotinamide adenine dinucleotide => 2-Octaprenyl-3-methyl-5-hydroxy-6-methoxy-1,4-benzoquinol + 2 ADP + 3 proton + Nicotinamide adenine dinucleotide - reduced + 2 hydrogenphosphate in the cytosol. 2-Octaprenyl-3-methyl-6-methoxy-1,4-benzoquinol hydroxylase (anaerobic) (EC 1.14.13.-), no gene assigned. MetaNetX MNXR69587.
- 2-Octaprenyl-3-methyl-5-hydroxy-6-methoxy-1,4-benzoquinol + S-Adenosyl-L-methionine => S-Adenosyl-L-homocysteine + proton + Ubiquinol-8 in the cytosol. 3-Dimethylubiquinonol 3-methyltransferase (EC 2.1.1.64), no gene assigned. MetaNetX MNXR1632.
- S-Adenosyl-L-homocysteine + proton + Menaquinone 7 => 2-Demethylmenaquinone 7 + S-Adenosyl-L-methionine in the cytosol. S-adenosylmethione:2-demthylmenaquinone methyltransferase (menaquinone 7), reversed (EC 2.1.1.163), no gene assigned. MetaNetX MNXR81103.
- 2-Demethylmenaquinone 7 + Carbon dioxide + Nicotinamide adenine dinucleotide - reduced + Diphosphate => 1,4-Dihydroxy-2-naphthoate + all-trans-Heptaprenyl diphosphate + Nicotinamide adenine dinucleotide in the cytosol. 1,4-dihydroxy-2-naphthoate polyprenyltransferase (EC 2.5.1.74), no gene assigned. MetaNetX MNXR79883.
- 1,4-Dihydroxy-2-naphthoate + proton + all-trans-Octaprenyl diphosphate => 2-Demethylmenaquinol 8 + Carbon dioxide + Diphosphate in the cytosol. 1,4-dihydroxy-2-naphthoate octaprenyltransferase (EC 2.5.1.74), no gene assigned. MetaNetX MNXR55224.
- 2-Demethylmenaquinol 8 + S-Adenosyl-L-methionine => S-Adenosyl-L-homocysteine + proton + Menaquinol 8 in the cytosol. S-adenosylmethione:2-demthylmenaquinole methyltransferase (menaquinone 8) (EC 2.1.1.163), no gene assigned. MetaNetX MNXR710.